1308.1128 (emmamglass/ProbioticsAndWomensHealth): Xylene degradation
Organism: Streptococcus thermophilus
3 reactions and 4 genes.
The model file names no subsystems; reactions are grouped by the subsystem or pathway that their identifiers have in BiGG, VMH, KEGG or MetaCyc, so a group may be only a fragment of its pathway.
Gene identifiers with a prefix, such as stc:str1128, appear to be sequence matches in KEGG and can belong to other species.

reaction | equation | compartment | EC | gene rule | PMID
rxn03690_c: 2-Hydroxy-5-Methyl-Cis,Cis-Muconate 2-Oxo-5-Methyl-Cis-Muconate Isomerase | 2-Hydroxy-5-methyl-cis,cis-muconate ⇌ 2-Oxo-5-methyl-cis-muconate | cytosol | 5.3.2.- | stc:str1128 | -
rxn03607_c: 4-Methylcatechol:oxygen 2,3-oxidoreductase(decyclizing) | 4-Methylcatechol + O2 → 2-Hydroxy-5-methyl-cis,cis-muconic semialdehyde + H+ | cytosol | 1.13.11.2 | stc:str1365 or ste:STER_1320 or egv:EGCR1_08680 | -
rxn02861_c: 3-Methylcatechol:oxygen 2,3-oxidoreductase(decyclizing) | 3-Methylcatechol + O2 → 2-Hydroxy-6-oxo-hept-2,4-dienoate + H+ | cytosol | 1.13.11.2 | stc:str1365 or ste:STER_1320 or egv:EGCR1_08680 | -

Genes: stc:str1128, stc:str1365, ste:STER_1320, egv:EGCR1_08680